Fatty acid synthesis in Romboutsia nov ERR1022466
Subsystem of AGORA2 Romboutsia nov ERR1022466, a genome-scale metabolic model of Romboutsia nov ERR1022466, version 2.01. It holds 76 reactions and 5 genes.

reaction | equation | compartment | EC | gene rule | PMID
3OAS100: 3-oxoacyl-[acyl-carrier-protein] synthase (n-C10:0) | H+ + Malonyl-[acyl-carrier protein] + Octanoyl-ACP (n-C8:0ACP) → 3-Oxodecanoyl-[acyl-carrier protein] + acyl carrier protein + CO2 | cytosol | 2.3.1.41 | ERR1022466.contigs.RAST.CDS.1426 and ERR1022466.contigs.RAST.CDS.1431 | -
3OAR100: 3-oxoacyl-[acyl-carrier-protein] reductase (n-C10:0) | 3-Oxodecanoyl-[acyl-carrier protein] + H+ + NADPH ⇌ (R)-3-Hydroxydecanoyl-[acyl-carrier protein] + NADP+ | cytosol | 1.1.1.100 | ERR1022466.contigs.RAST.CDS.3046 or ERR1022466.contigs.RAST.CDS.946 or ERR1022466.contigs.RAST.CDS.1429 | -
3OAS10M11: 10-methyl-undecanoyl-ACPmalonyl-[acyl-carrier-protein] C-acyltransferase (decarboxylating) | 10-methyl-undecanoyl-ACP + H+ + Malonyl-[acyl-carrier protein] → 12-methyl-3-oxo-tridecanoyl-ACP + acyl carrier protein + CO2 | cytosol | 2.3.1.41 | ERR1022466.contigs.RAST.CDS.1426 and ERR1022466.contigs.RAST.CDS.1431 | -
3OAR12M13: 12-methyl-3-oxo-tridecanoyl-ACPNADP+ oxidoreductase | 12-methyl-3-oxo-tridecanoyl-ACP + H+ + NADPH ⇌ 12-methyl-3-hydroxy-tridecanoyl-ACP + NADP+ | cytosol | 1.1.1.100 | ERR1022466.contigs.RAST.CDS.3046 or ERR1022466.contigs.RAST.CDS.946 or ERR1022466.contigs.RAST.CDS.1429 | -
3OAS120: 3-oxoacyl-[acyl-carrier-protein] synthase (n-C12:0) | Decanoyl-ACP (n-C10:0ACP) + H+ + Malonyl-[acyl-carrier protein] → 3-Oxododecanoyl-[acyl-carrier protein] + acyl carrier protein + CO2 | cytosol | 2.3.1.41 | ERR1022466.contigs.RAST.CDS.1431 and ERR1022466.contigs.RAST.CDS.1426 | -
3OAR120: 3-oxoacyl-[acyl-carrier-protein] reductase (n-C12:0) | 3-Oxododecanoyl-[acyl-carrier protein] + H+ + NADPH ⇌ (R)-3-Hydroxydodecanoyl-[acyl-carrier protein] + NADP+ | cytosol | 1.1.1.100 | ERR1022466.contigs.RAST.CDS.3046 or ERR1022466.contigs.RAST.CDS.1429 or ERR1022466.contigs.RAST.CDS.946 | -
3OAS12M13: 12-methyl-tridecanoyl-ACPmalonyl-[acyl-carrier-protein] C-acyltransferase (decarboxylating) | 12-methyl-tridecanoyl-ACP + H+ + Malonyl-[acyl-carrier protein] → 14-methyl-3-oxo-pentadecanoyl-ACP + acyl carrier protein + CO2 | cytosol | 2.3.1.41 | ERR1022466.contigs.RAST.CDS.1426 and ERR1022466.contigs.RAST.CDS.1431 | -
3OAR14M15: 14-methyl-3-oxo-pentadecanoyl-ACPNADP+ oxidoreductase | 14-methyl-3-oxo-pentadecanoyl-ACP + H+ + NADPH ⇌ 14-methyl-3-hydroxy-pentadecanoyl-ACP + NADP+ | cytosol | 1.1.1.100 | ERR1022466.contigs.RAST.CDS.3046 or ERR1022466.contigs.RAST.CDS.1429 or ERR1022466.contigs.RAST.CDS.946 | -
3OAS140: 3-oxoacyl-[acyl-carrier-protein] synthase (n-C14:0) | Dodecanoyl-ACP (n-C12:0ACP) + H+ + Malonyl-[acyl-carrier protein] → 3-Oxotetradecanoyl-[acyl-carrier protein] + acyl carrier protein + CO2 | cytosol | 2.3.1.41 | ERR1022466.contigs.RAST.CDS.1426 and ERR1022466.contigs.RAST.CDS.1431 | -
3OAR140: 3-oxoacyl-[acyl-carrier-protein] reductase (n-C14:0) | 3-Oxotetradecanoyl-[acyl-carrier protein] + H+ + NADPH ⇌ (R)-3-Hydroxytetradecanoyl-[acyl-carrier protein] + NADP+ | cytosol | 1.1.1.100 | ERR1022466.contigs.RAST.CDS.1429 or ERR1022466.contigs.RAST.CDS.946 or ERR1022466.contigs.RAST.CDS.3046 | -
3OAS160: 3-oxoacyl-[acyl-carrier-protein] synthase (n-C16:0) | H+ + Malonyl-[acyl-carrier protein] + Myristoyl-ACP (n-C14:0ACP) → 3-Oxohexadecanoyl-[acyl-carrier protein] + acyl carrier protein + CO2 | cytosol | 2.3.1.41 | ERR1022466.contigs.RAST.CDS.1431 and ERR1022466.contigs.RAST.CDS.1426 | -
3OAR160: 3-oxoacyl-[acyl-carrier-protein] reductase (n-C16:0) | 3-Oxohexadecanoyl-[acyl-carrier protein] + H+ + NADPH ⇌ R-3-hydroxypalmitoyl-[acyl-carrier protein] + NADP+ | cytosol | 1.1.1.100 | ERR1022466.contigs.RAST.CDS.3046 or ERR1022466.contigs.RAST.CDS.1429 or ERR1022466.contigs.RAST.CDS.946 | -
3OAS180: 3-oxoacyl-[acyl-carrier-protein] synthase (n-C18:0) | H+ + Malonyl-[acyl-carrier protein] + Palmitoyl-ACP (n-C16:0ACP) → 3-Oxooctadecanoyl-[acyl-carrier protein] + acyl carrier protein + CO2 | cytosol | 2.3.1.41 | ERR1022466.contigs.RAST.CDS.1431 and ERR1022466.contigs.RAST.CDS.1426 | -
3OAR180: 3-oxoacyl-[acyl-carrier-protein] reductase (n-C18:0) | 3-Oxooctadecanoyl-[acyl-carrier protein] + H+ + NADPH ⇌ (R)-3-Hydroxyoctadecanoyl-[acyl-carrier protein] + NADP+ | cytosol | 1.1.1.100 | ERR1022466.contigs.RAST.CDS.3046 or ERR1022466.contigs.RAST.CDS.1429 or ERR1022466.contigs.RAST.CDS.946 | -
3OAS2M3: 2-methylpropionyl-ACPmalonyl-[acyl-carrier-protein] C-acyltransferase (decarboxylating) | 2-methylpropionyl-ACP,isobutyryl-ACP + H+ + Malonyl-[acyl-carrier protein] → 4-methyl-3-oxo-pentanoyl-ACP + acyl carrier protein + CO2 | cytosol | 2.3.1.41 | ERR1022466.contigs.RAST.CDS.1431 and ERR1022466.contigs.RAST.CDS.1426 | -
3OAR4M5: 4-methyl-3-oxo-pentanoyl-ACPNADP+ oxidoreductase | 4-methyl-3-oxo-pentanoyl-ACP + H+ + NADPH ⇌ 4-methyl-3-hydroxy-pentanoyl-ACP + NADP+ | cytosol | 1.1.1.100 | ERR1022466.contigs.RAST.CDS.946 or ERR1022466.contigs.RAST.CDS.1429 or ERR1022466.contigs.RAST.CDS.3046 | -
3OAS3M4: 3-methylbutanoyl-ACPmalonyl-[acyl-carrier-protein] C-acyltransferase (decarboxylating) | 3-methylbutanoyl-ACP,isovaleryl-ACP + H+ + Malonyl-[acyl-carrier protein] → 5-methyl-3-oxo-hexanoyl-ACP + acyl carrier protein + CO2 | cytosol | 2.3.1.41 | ERR1022466.contigs.RAST.CDS.1431 and ERR1022466.contigs.RAST.CDS.1426 | -
3OAR5M6: 5-methyl-3-oxo-hexanoyl-ACPNADP+ oxidoreductase | 5-methyl-3-oxo-hexanoyl-ACP + H+ + NADPH ⇌ 5-methyl-3-hydroxy-hexanoyl-ACP + NADP+ | cytosol | 1.1.1.100 | ERR1022466.contigs.RAST.CDS.946 or ERR1022466.contigs.RAST.CDS.1429 or ERR1022466.contigs.RAST.CDS.3046 | -
3HAD5M6: 5-methyl-3-hydroxy-hexanoyl-ACP hydro-lyase | 5-methyl-3-hydroxy-hexanoyl-ACP → 5-methyl-trans-hex-2-enoyl-ACP + H2O | cytosol | 4.2.1.59 | - | -
EAR5M6x: 5-methyl-trans-hex-2-enoyl-ACPNAD+ oxidoreductase (A-specific) | 5-methyl-trans-hex-2-enoyl-ACP + H+ + NADH → 5-methyl-hexanoyl-ACP + NAD+ | cytosol | 1.3.1.9 | - | -
3OAS5M6: 5-methyl-hexanoyl-ACPmalonyl-[acyl-carrier-protein] C-acyltransferase (decarboxylating) | 5-methyl-hexanoyl-ACP + H+ + Malonyl-[acyl-carrier protein] → 7-methyl-3-oxo-octanoyl-ACP + acyl carrier protein + CO2 | cytosol | 2.3.1.41 | ERR1022466.contigs.RAST.CDS.1426 and ERR1022466.contigs.RAST.CDS.1431 | -
3OAR7M8: 7-methyl-3-oxo-octanoyl-ACPNADP+ oxidoreductase | 7-methyl-3-oxo-octanoyl-ACP + H+ + NADPH ⇌ 7-methyl-3-hydroxy-octanoyl-ACP + NADP+ | cytosol | 1.1.1.100 | ERR1022466.contigs.RAST.CDS.1429 or ERR1022466.contigs.RAST.CDS.946 or ERR1022466.contigs.RAST.CDS.3046 | -
3HAD7M8: 7-methyl-3-hydroxy-octanoyl-ACP hydro-lyase | 7-methyl-3-hydroxy-octanoyl-ACP → 7-methyl-trans-oct-2-enoyl-ACP + H2O | cytosol | 4.2.1.59 | - | -
EAR7M8x: 7-methyl-trans-oct-2-enoyl-ACPNAD+ oxidoreductase (A-specific) | 7-methyl-trans-oct-2-enoyl-ACP + H+ + NADH → 7-methyl-octanoyl-ACP + NAD+ | cytosol | 1.3.1.9 | - | -
3OAS7M8: 7-methyl-octanoyl-ACPmalonyl-[acyl-carrier-protein] C-acyltransferase (decarboxylating) | 7-methyl-octanoyl-ACP + H+ + Malonyl-[acyl-carrier protein] → 9-methyl-3-oxo-decanoyl-ACP + acyl carrier protein + CO2 | cytosol | 2.3.1.41 | ERR1022466.contigs.RAST.CDS.1431 and ERR1022466.contigs.RAST.CDS.1426 | -
3OAR9M10: 9-methyl-3-oxo-decanoyl-ACPNADP+ oxidoreductase | 9-methyl-3-oxo-decanoyl-ACP + H+ + NADPH ⇌ 9-methyl-3-hydroxy-decanoyl-ACP + NADP+ | cytosol | 1.1.1.100 | ERR1022466.contigs.RAST.CDS.1429 or ERR1022466.contigs.RAST.CDS.946 or ERR1022466.contigs.RAST.CDS.3046 | -
3HAD9M10: 9-methyl-3-hydroxy-decanoyl-ACP hydro-lyase | 9-methyl-3-hydroxy-decanoyl-ACP → 9-methyl-trans-dec-2-enoyl-ACP + H2O | cytosol | 4.2.1.59 | - | -
EAR9M10x: 9-methyl-trans-dec-2-enoyl-ACPNAD+ oxidoreductase (A-specific) | 9-methyl-trans-dec-2-enoyl-ACP + H+ + NADH → 9-methyl-decanoyl-ACP + NAD+ | cytosol | 1.3.1.9 | - | -
3OAS9M10: 9-methyl-decanoyl-ACPmalonyl-[acyl-carrier-protein] C-acyltransferase (decarboxylating) | 9-methyl-decanoyl-ACP + H+ + Malonyl-[acyl-carrier protein] → 11-methyl-3-oxo-dodecanoyl-ACP + acyl carrier protein + CO2 | cytosol | 2.3.1.41 | ERR1022466.contigs.RAST.CDS.1426 and ERR1022466.contigs.RAST.CDS.1431 | -
3OAR11M12: 11-methyl-3-oxo-dodecanoyl-ACPNADP+ oxidoreductase | 11-methyl-3-oxo-dodecanoyl-ACP + H+ + NADPH ⇌ 11-methyl-3-hydroxy-dodecanoyl-ACP + NADP+ | cytosol | 1.1.1.100 | ERR1022466.contigs.RAST.CDS.1429 or ERR1022466.contigs.RAST.CDS.946 or ERR1022466.contigs.RAST.CDS.3046 | -
3HAD11M12: 11-methyl-3-hydroxy-dodecanoyl-ACP hydro-lyase | 11-methyl-3-hydroxy-dodecanoyl-ACP → 11-methyl-trans-dodec-2-enoyl-ACP + H2O | cytosol | 4.2.1.59 | - | -
EAR11M12x: 11-methyl-trans-dodec-2-enoyl-ACPNAD+ oxidoreductase (A-specific) | 11-methyl-trans-dodec-2-enoyl-ACP + H+ + NADH → 11-methyl-dodecanoyl-ACP + NAD+ | cytosol | 1.3.1.9 | - | -
3OAS11M12: 11-methyl-dodecanoyl-ACPmalonyl-[acyl-carrier-protein] C-acyltransferase (decarboxylating) | 11-methyl-dodecanoyl-ACP + H+ + Malonyl-[acyl-carrier protein] → 13-methyl-3-oxo-tetra-decanoyl-ACP + acyl carrier protein + CO2 | cytosol | 2.3.1.41 | ERR1022466.contigs.RAST.CDS.1426 and ERR1022466.contigs.RAST.CDS.1431 | -
3OAR13M14: 13-methyl-3-oxo-tetra-decanoyl-ACPNADP+ oxidoreductase | 13-methyl-3-oxo-tetra-decanoyl-ACP + H+ + NADPH ⇌ 13-methyl-3-hydroxy-tetra-decanoyl-ACP + NADP+ | cytosol | 1.1.1.100 | ERR1022466.contigs.RAST.CDS.3046 or ERR1022466.contigs.RAST.CDS.946 or ERR1022466.contigs.RAST.CDS.1429 | -
3HAD13M14: 13-methyl-3-hydroxy-tetra-decanoyl-ACP hydro-lyase | 13-methyl-3-hydroxy-tetra-decanoyl-ACP → 13-methyl-trans-tetra-dec-2-enoyl-ACP + H2O | cytosol | 4.2.1.59 | - | -
EAR13M14x: 13-methyl-trans-tetra-dec-2-enoyl-ACPNAD+ oxidoreductase (A-specific) | 13-methyl-trans-tetra-dec-2-enoyl-ACP + H+ + NADH → 13-methyl-tetra-decanoyl-ACP + NAD+ | cytosol | 1.3.1.9 | - | -
3OAS13M14: 13-methyl-tetra-decanoyl-ACPmalonyl-[acyl-carrier-protein] C-acyltransferase (decarboxylating) | 13-methyl-tetra-decanoyl-ACP + H+ + Malonyl-[acyl-carrier protein] → 15-methyl-3-oxo-hexa-decanoyl-ACP + acyl carrier protein + CO2 | cytosol | 2.3.1.41 | ERR1022466.contigs.RAST.CDS.1431 and ERR1022466.contigs.RAST.CDS.1426 | -
3OAR15M16: 15-methyl-3-oxo-hexa-decanoyl-ACPNADP+ oxidoreductase | 15-methyl-3-oxo-hexa-decanoyl-ACP + H+ + NADPH ⇌ 15-methyl-3-hydroxy-hexa-decanoyl-ACP + NADP+ | cytosol | 1.1.1.100 | ERR1022466.contigs.RAST.CDS.3046 or ERR1022466.contigs.RAST.CDS.1429 or ERR1022466.contigs.RAST.CDS.946 | -
3HAD15M16: 15-methyl-3-hydroxy-hexa-decanoyl-ACP hydro-lyase | 15-methyl-3-hydroxy-hexa-decanoyl-ACP → 15-methyl-trans-hexa-dec-2-enoyl-ACP + H2O | cytosol | 4.2.1.59 | - | -
EAR15M16: 15mtpalm2eACP[c][e]:nad[c]P+ oxidoreductase (A-specific) | 15-methyl-trans-hexa-dec-2-enoyl-ACP + H+ + NADPH → 15-methyl-hexa-decanoyl-ACP + NADP+ | cytosol | 1.3.1.10 | - | -
3OAS4M3O6: 4-methyl-3-oxo-hexanoyl-ACPmalonyl-[acyl-carrier-protein] C-acyltransferase (decarboxylating) | 2-methylbutanoyl-ACP,2-methylbutyryl-ACP + H+ + Malonyl-[acyl-carrier protein] → 4-methyl-3-oxo-hexanoyl-ACP + acyl carrier protein + CO2 | cytosol | 2.3.1.41 | ERR1022466.contigs.RAST.CDS.1431 and ERR1022466.contigs.RAST.CDS.1426 | -
3OAR4M6: 4-methyl-3-oxo-hexanoyl-ACPNADP+ oxidoreductase | 4-methyl-3-oxo-hexanoyl-ACP + H+ + NADPH ⇌ 4-methyl-3-hydroxy-hexanoyl-ACP + NADP+ | cytosol | 1.1.1.100 | ERR1022466.contigs.RAST.CDS.3046 or ERR1022466.contigs.RAST.CDS.1429 or ERR1022466.contigs.RAST.CDS.946 | -
3HAD4M6: 4-methyl-3-hydroxy-hexanoyl-ACP hydro-lyase | 4-methyl-3-hydroxy-hexanoyl-ACP → 4-methyl-trans-hex-2-enoyl-ACP + H2O | cytosol | 4.2.1.59 | - | -
EAR4M6: 4mthex2eACP[c][e]:nad[c]P+ oxidoreductase (A-specific) | 4-methyl-trans-hex-2-enoyl-ACP + H+ + NADPH → 4-methyl-hexanoyl-ACP + NADP+ | cytosol | 1.3.1.10 | - | -
3OAS4M6: 4-methyl-hexanoyl-ACPmalonyl-[acyl-carrier-protein] C-acyltransferase (decarboxylating) | 4-methyl-hexanoyl-ACP + H+ + Malonyl-[acyl-carrier protein] → 6-methyl-3-oxo-octanoyl-ACP + acyl carrier protein + CO2 | cytosol | 2.3.1.41 | ERR1022466.contigs.RAST.CDS.1431 and ERR1022466.contigs.RAST.CDS.1426 | -
3OAR6M8: 6-methyl-3-oxo-octanoyl-ACPNADP+ oxidoreductase | 6-methyl-3-oxo-octanoyl-ACP + H+ + NADPH ⇌ 6-methyl-3-hydroxy-octanoyl-ACP + NADP+ | cytosol | 1.1.1.100 | ERR1022466.contigs.RAST.CDS.3046 or ERR1022466.contigs.RAST.CDS.946 or ERR1022466.contigs.RAST.CDS.1429 | -
3HAD6M8: 6-methyl-3-hydroxy-octanoyl-ACP hydro-lyase | 6-methyl-3-hydroxy-octanoyl-ACP → 6-methyl-trans-oct-2-enoyl-ACP + H2O | cytosol | 4.2.1.59 | - | -
EAR6M8x: 6-methyl-trans-oct-2-enoyl-ACPNAD+ oxidoreductase (A-specific) | 6-methyl-trans-oct-2-enoyl-ACP + H+ + NADH → 6-methyl-octanoyl-ACP + NAD+ | cytosol | 1.3.1.9 | - | -
3OAS6M8: 6-methyl-octanoyl-ACPmalonyl-[acyl-carrier-protein] C-acyltransferase (decarboxylating) | 6-methyl-octanoyl-ACP + H+ + Malonyl-[acyl-carrier protein] → 8-methyl-3-oxo-decanoyl-ACP + acyl carrier protein + CO2 | cytosol | 2.3.1.41 | ERR1022466.contigs.RAST.CDS.1431 and ERR1022466.contigs.RAST.CDS.1426 | -
3OAR8M10: 8-methyl-3-oxo-decanoyl-ACPNADP+ oxidoreductase | 8-methyl-3-oxo-decanoyl-ACP + H+ + NADPH ⇌ 8-methyl-3-hydroxy-decanoyl-ACP + NADP+ | cytosol | 1.1.1.100 | ERR1022466.contigs.RAST.CDS.1429 or ERR1022466.contigs.RAST.CDS.946 or ERR1022466.contigs.RAST.CDS.3046 | -
3HAD8M10: 8-methyl-3-hydroxy-decanoyl-ACP hydro-lyase | 8-methyl-3-hydroxy-decanoyl-ACP → 8-methyl-trans-dec-2-enoyl-ACP + H2O | cytosol | 4.2.1.59 | - | -
EAR8M10x: 8-methyl-trans-dec-2-enoyl-ACPNAD+ oxidoreductase (A-specific) | 8-methyl-trans-dec-2-enoyl-ACP + H+ + NADH → 8-methyl-decanoyl-ACP + NAD+ | cytosol | 1.3.1.9 | - | -
3OAS8M10: 8-methyl-decanoyl-ACPmalonyl-[acyl-carrier-protein] C-acyltransferase (decarboxylating) | 8-methyl-decanoyl-ACP + H+ + Malonyl-[acyl-carrier protein] → 10-methyl-3-oxo-dodecanoyl-ACP + acyl carrier protein + CO2 | cytosol | 2.3.1.41 | ERR1022466.contigs.RAST.CDS.1426 and ERR1022466.contigs.RAST.CDS.1431 | -
3OAR10M12: 10-methyl-3-oxo-dodecanoyl-ACPNADP+ oxidoreductase | 10-methyl-3-oxo-dodecanoyl-ACP + H+ + NADPH ⇌ 10-methyl-3-hydroxy-dodecanoyl-ACP + NADP+ | cytosol | 1.1.1.100 | ERR1022466.contigs.RAST.CDS.3046 or ERR1022466.contigs.RAST.CDS.1429 or ERR1022466.contigs.RAST.CDS.946 | -
3HAD10M12: 10-methyl-3-hydroxy-dodecanoyl-ACP hydro-lyase | 10-methyl-3-hydroxy-dodecanoyl-ACP → 10-methyl-trans-dodec-2-enoyl-ACP + H2O | cytosol | 4.2.1.59 | - | -
EAR10M12: 10mtddec2eACP[c][e]:nad[c]P+ oxidoreductase (A-specific) | 10-methyl-trans-dodec-2-enoyl-ACP + H+ + NADPH → 10-methyl-dodecanoyl-ACP + NADP+ | cytosol | 1.3.1.10 | - | -
3OAS10M12: 10-methyl-dodecanoyl-ACPmalonyl-[acyl-carrier-protein] C-acyltransferase (decarboxylating) | 10-methyl-dodecanoyl-ACP + H+ + Malonyl-[acyl-carrier protein] → 12-methyl-3-oxo-tetra-decanoyl-ACP + acyl carrier protein + CO2 | cytosol | 2.3.1.41 | ERR1022466.contigs.RAST.CDS.1426 and ERR1022466.contigs.RAST.CDS.1431 | -
3OAR12M14: 12-methyl-3-oxo-tetra-decanoyl-ACPNADP+ oxidoreductase | 12-methyl-3-oxo-tetra-decanoyl-ACP + H+ + NADPH ⇌ 12-methyl-3-hydroxy-tetra-decanoyl-ACP + NADP+ | cytosol | 1.1.1.100 | ERR1022466.contigs.RAST.CDS.3046 or ERR1022466.contigs.RAST.CDS.1429 or ERR1022466.contigs.RAST.CDS.946 | -
3HAD12M14: 12-methyl-3-hydroxy-tetra-decanoyl-ACP hydro-lyase | 12-methyl-3-hydroxy-tetra-decanoyl-ACP → 12-methyl-trans-tetra-dec-2-enoyl-ACP + H2O | cytosol | 4.2.1.59 | - | -
EAR12M14x: 12-methyl-trans-tetra-dec-2-enoyl-ACPNAD+ oxidoreductase (A-specific) | 12-methyl-trans-tetra-dec-2-enoyl-ACP + H+ + NADH → 12-methyl-tetra-decanoyl-ACP + NAD+ | cytosol | 1.3.1.9 | - | -
3OAS12M14: 12-methyl-tetra-decanoyl-ACPmalonyl-[acyl-carrier-protein] C-acyltransferase (decarboxylating) | 12-methyl-tetra-decanoyl-ACP + H+ + Malonyl-[acyl-carrier protein] → 14-methyl-3-oxo-hexa-decanoyl-ACP + acyl carrier protein + CO2 | cytosol | 2.3.1.41 | ERR1022466.contigs.RAST.CDS.1426 and ERR1022466.contigs.RAST.CDS.1431 | -
3OAR14M16: 14-methyl-3-oxo-hexa-decanoyl-ACPNADP+ oxidoreductase | 14-methyl-3-oxo-hexa-decanoyl-ACP + H+ + NADPH ⇌ 14-methyl-3-hydroxy-hexa-decanoyl-ACP + NADP+ | cytosol | 1.1.1.100 | ERR1022466.contigs.RAST.CDS.1429 or ERR1022466.contigs.RAST.CDS.946 or ERR1022466.contigs.RAST.CDS.3046 | -
3HAD14M16: 14-methyl-3-hydroxy-hexa-decanoyl-ACP hydro-lyase | 14-methyl-3-hydroxy-hexa-decanoyl-ACP → 14-methyl-trans-hexa-dec-2-enoyl-ACP + H2O | cytosol | 4.2.1.59 | - | -
EAR14M16: 14mtpalm2eACP[c][e]:nad[c]P+ oxidoreductase (A-specific) | 14-methyl-trans-hexa-dec-2-enoyl-ACP + H+ + NADPH → 14-methyl-hexa-decanoyl-ACP + NADP+ | cytosol | 1.3.1.10 | - | -
3OAS4M5: 4-methyl-pentanoyl-ACPmalonyl-[acyl-carrier-protein] C-acyltransferase (decarboxylating) | 4-methyl-pentanoyl-ACP + H+ + Malonyl-[acyl-carrier protein] → 6-methyl-3-oxo-heptanoyl-ACP + acyl carrier protein + CO2 | cytosol | 2.3.1.41 | ERR1022466.contigs.RAST.CDS.1431 and ERR1022466.contigs.RAST.CDS.1426 | -
3OAR6M7: 6-methyl-3-oxo-heptanoyl-ACPNADP+ oxidoreductase | 6-methyl-3-oxo-heptanoyl-ACP + H+ + NADPH ⇌ 6-methyl-3-hydroxy-heptanoyl-ACP + NADP+ | cytosol | 1.1.1.100 | ERR1022466.contigs.RAST.CDS.946 or ERR1022466.contigs.RAST.CDS.1429 or ERR1022466.contigs.RAST.CDS.3046 | -
3OAS60: 3-oxoacyl-[acyl-carrier-protein] synthase (n-C6:0) | Butyryl-ACP (n-C4:0ACP) + H+ + Malonyl-[acyl-carrier protein] → 3-Oxohexanoyl-[acyl-carrier protein] + acyl carrier protein + CO2 | cytosol | 2.3.1.41 | ERR1022466.contigs.RAST.CDS.1426 and ERR1022466.contigs.RAST.CDS.1431 | -
3OAR60: 3-oxoacyl-[acyl-carrier-protein] reductase (n-C6:0) | 3-Oxohexanoyl-[acyl-carrier protein] + H+ + NADPH ⇌ (R)-3-Hydroxyhexanoyl-[acyl-carrier protein] + NADP+ | cytosol | 1.1.1.100 | ERR1022466.contigs.RAST.CDS.3046 or ERR1022466.contigs.RAST.CDS.1429 or ERR1022466.contigs.RAST.CDS.946 | -
3OAS6M7: 6-methyl-heptanoyl-ACPmalonyl-[acyl-carrier-protein] C-acyltransferase (decarboxylating) | 6-methyl-heptanoyl-ACP + H+ + Malonyl-[acyl-carrier protein] → 8-methyl-3-oxo-nonanoyl-ACP + acyl carrier protein + CO2 | cytosol | 2.3.1.41 | ERR1022466.contigs.RAST.CDS.1431 and ERR1022466.contigs.RAST.CDS.1426 | -
3OAR8M9: 8-methyl-3-oxo-nonanoyl-ACPNADP+ oxidoreductase | 8-methyl-3-oxo-nonanoyl-ACP + H+ + NADPH ⇌ 8-methyl-3-hydroxy-nonanoyl-ACP + NADP+ | cytosol | 1.1.1.100 | ERR1022466.contigs.RAST.CDS.946 or ERR1022466.contigs.RAST.CDS.1429 or ERR1022466.contigs.RAST.CDS.3046 | -
3OAS80: 3-oxoacyl-[acyl-carrier-protein] synthase (n-C8:0) | H+ + Hexanoyl-ACP (n-C6:0ACP) + Malonyl-[acyl-carrier protein] → 3-Oxooctanoyl-[acyl-carrier protein] + acyl carrier protein + CO2 | cytosol | 2.3.1.41 | ERR1022466.contigs.RAST.CDS.1426 and ERR1022466.contigs.RAST.CDS.1431 | -
3OAR80: 3-oxoacyl-[acyl-carrier-protein] reductase (n-C8:0) | 3-Oxooctanoyl-[acyl-carrier protein] + H+ + NADPH ⇌ (R)-3-Hydroxyoctanoyl-[acyl-carrier protein] + NADP+ | cytosol | 1.1.1.100 | ERR1022466.contigs.RAST.CDS.3046 or ERR1022466.contigs.RAST.CDS.1429 or ERR1022466.contigs.RAST.CDS.946 | -
3OAS8M9: 8-methyl-nonanoyl-ACPmalonyl-[acyl-carrier-protein] C-acyltransferase (decarboxylating) | 8-methyl-nonanoyl-ACP + H+ + Malonyl-[acyl-carrier protein] → 10-methyl-3-oxo-undecanoyl-ACP + acyl carrier protein + CO2 | cytosol | 2.3.1.41 | ERR1022466.contigs.RAST.CDS.1431 and ERR1022466.contigs.RAST.CDS.1426 | -
3OAR10M11: 10-methyl-3-oxo-undecanoyl-ACPNADP+ oxidoreductase | 10-methyl-3-oxo-undecanoyl-ACP + H+ + NADPH ⇌ 10-methyl-3-hydroxy-undecanoyl-ACP + NADP+ | cytosol | 1.1.1.100 | ERR1022466.contigs.RAST.CDS.3046 or ERR1022466.contigs.RAST.CDS.946 or ERR1022466.contigs.RAST.CDS.1429 | -
KAS14: beta-ketoacyl-ACP synthase | Acetyl-ACP + H+ + Malonyl-[acyl-carrier protein] → acyl carrier protein + Acetoacetyl-ACP + CO2 | cytosol | 2.3.1.41 | ERR1022466.contigs.RAST.CDS.1426 and ERR1022466.contigs.RAST.CDS.1431 | -
3OAR40: 3-oxoacyl-[acyl-carrier-protein] reductase (n-C4:0) | Acetoacetyl-ACP + H+ + NADPH ⇌ (3R)-3-Hydroxyacyl-[acyl-carrier protein] + NADP+ | cytosol | 1.1.1.100 | ERR1022466.contigs.RAST.CDS.3046 or ERR1022466.contigs.RAST.CDS.946 or ERR1022466.contigs.RAST.CDS.1429 | -

Genes: ERR1022466.contigs.RAST.CDS.3046, ERR1022466.contigs.RAST.CDS.946, ERR1022466.contigs.RAST.CDS.1429, ERR1022466.contigs.RAST.CDS.1426, ERR1022466.contigs.RAST.CDS.1431